SRR9275370.asm1 (Gibbons-Lab/2021_microbiome_course_data): Transport
Organism: an organism or community that the file does not name
167 reactions and 109 genes.
The model file names no subsystems; reactions are grouped by the subsystem or pathway that their identifiers have in BiGG, VMH, KEGG or MetaCyc, so a group may be only a fragment of its pathway.

1. 2 Phosphoglycolate transport inout via proton symport
   2-Phosphoglycolate [extracellular space] + H+ [extracellular space] ⇌ 2-Phosphoglycolate [cytosol] + H+ [cytosol]

2. 3 methylbutanoic acid transport H symport
   3 methylbutanoic acid [cytosol] + H+ [cytosol] ⇌ 3 methylbutanoic acid [extracellular space] + H+ [extracellular space]

3. MNXR68734
   4-Hydroxy-benzyl alcohol [extracellular space] ⇌ 4-Hydroxy-benzyl alcohol [cytosol]

4. Trans-4-Hydroxy-L-proline transport (transport mechanism unknown - evidence from biolog data)
   Trans 4 Hydroxy L proline [extracellular space] ⇌ Trans 4 Hydroxy L proline [cytosol]

5. Acetoacetate transport (transport mechanism unknown - evidence from biolog data)
   Acetoacetate [extracellular space] ⇌ Acetoacetate [cytosol]

6. N-Acetyl-D-glucosamine transport via PEP:Pyr PTS
   N-Acetyl-D-glucosamine [extracellular space] + Phosphoenolpyruvate [cytosol] → N-Acetyl-D-glucosamine 6-phosphate [cytosol] + Pyruvate [cytosol]
   Genes: k141_42_74 or k141_47_58 or (k141_42_74 and k141_47_58)

7. Galactose transport via PTS
   D-Galactose [extracellular space] + Phosphoenolpyruvate [cytosol] ⇌ D-Galactose 6-phosphate [cytosol] + Pyruvate [cytosol]
   Genes: k141_42_74

8. L-alanine transport via ABC system
   L-Alanine [extracellular space] + ATP [cytosol] + H2O [cytosol] → ADP [cytosol] + L-Alanine [cytosol] + H+ [cytosol] + Phosphate [cytosol]
   Genes: k141_14_20 or k141_16_55 or k141_35_9 or k141_69_25 or (k141_28_19 and k141_28_20 and k141_28_21 and k141_28_22)

9. ARBT6Pt
   Arbutin 6-phosphate [extracellular space] ⇌ Arbutin 6-phosphate [cytosol]

10. Arbutin transport via PEPPyr PTS
   Arbutin [extracellular space] + Phosphoenolpyruvate [cytosol] → Arbutin 6-phosphate [cytosol] + Pyruvate [cytosol]
   Genes: k141_42_74 or (k141_42_74 and k141_47_58)

11. L-arabinose transport via ABC system, EC 3.6.3.17
   L-Arabinose [extracellular space] + ATP [cytosol] + H2O [cytosol] → ADP [cytosol] + L-Arabinose [cytosol] + H+ [cytosol] + Phosphate [cytosol]
   Genes: k141_33_22 or (k141_14_9 and k141_35_41 and k141_4_84)

12. L-arabinose transport via proton symport
   L-Arabinose [extracellular space] + H+ [extracellular space] → L-Arabinose [cytosol] + H+ [cytosol]
   Genes: k141_35_41 or k141_47_57

13. L-ascorbate transport via PEP:Pyr PTS
   L-Ascorbate [extracellular space] + Phosphoenolpyruvate [cytosol] → L-ascorbate-6-phosphate [cytosol] + Pyruvate [cytosol]
   Genes: k141_42_74

14. Arsenite transport via diffusion (extracellular to cytoplasm)
   Arsenite [cytosol] ⇌ Arsenite [extracellular space]

15. L-aspartate transport via ABC system, EC 3.6.3.21
   L-Aspartate [extracellular space] + ATP [cytosol] + H2O [cytosol] → ADP [cytosol] + L-Aspartate [cytosol] + H+ [cytosol] + Phosphate [cytosol]
   Genes: k141_14_20 or k141_16_55 or k141_35_9 or k141_69_25 or (k141_16_55 and k141_69_25)

16. Beta Alanine transport in via proton symport
   Beta-Alanine [extracellular space] + H+ [extracellular space] → Beta-Alanine [cytosol] + H+ [cytosol]
   Genes: k141_46_52

17. Biotin ABC transporter
   ATP [cytosol] + Biotin [extracellular space] + H2O [cytosol] → ADP [cytosol] + Biotin [cytosol] + H+ [cytosol] + Phosphate [cytosol]
   Genes: k141_41_6 and k141_69_3

18. Calcium efflux  via ABC system, EC 3.6.3.8
   ATP [cytosol] + Calcium [cytosol] + H2O [cytosol] → ADP [cytosol] + Calcium [extracellular space] + H+ [cytosol] + Phosphate [cytosol]
   Genes: k141_12_4

19. Cadmium transport out via ABC system, EC 3.6.3.3, 3.6.3.46
   ATP [cytosol] + Cadmium [cytosol] + H2O [cytosol] → ADP [cytosol] + Cadmium [extracellular space] + H+ [cytosol] + Phosphate [cytosol]
   Genes: k141_30_3

20. Cellobiose transport via ATP transporter
   ATP [cytosol] + Cellobiose [extracellular space] + H2O [cytosol] → ADP [cytosol] + Cellobiose [cytosol] + H+ [cytosol] + Phosphate [cytosol]
   Genes: k141_19_5 and k141_4_22 and k141_56_34

21. Choline transport via ABC system
   ATP [cytosol] + Choline [extracellular space] + H2O [cytosol] → ADP [cytosol] + Choline [cytosol] + H+ [cytosol] + Phosphate [cytosol]
   Genes: k141_8_16 or (k141_27_7 and k141_35_49 and k141_55_29)

22. MNXR1163
   ATP [cytosol] + Chsterol c [extracellular space] + H2O [cytosol] → ADP [cytosol] + Chsterol c [cytosol] + H+ [cytosol] + Phosphate [cytosol]

23. COAt
   CoA [extracellular space] ⇌ CoA [cytosol]

24. Cytosine transport in via proton symport
   Cytosine [extracellular space] + H+ [extracellular space] → Cytosine [cytosol] + H+ [cytosol]
   Genes: k141_22_11 or k141_22_9

25. L-cysteine transport via ABC system, EC 3.6.3.21
   ATP [cytosol] + L-Cysteine [extracellular space] + H2O [cytosol] → ADP [cytosol] + L-Cysteine [cytosol] + H+ [cytosol] + Phosphate [cytosol]
   Genes: k141_14_20 or k141_16_55 or k141_35_9 or k141_69_25 or (k141_16_53 and k141_16_55)

26. D-alanine transport via proton symport
   D-Alanine [extracellular space] + H+ [extracellular space] → D-Alanine [cytosol] + H+ [cytosol]
   Genes: k141_35_11 or k141_35_7

27. Dextrin transport in via proton symport
   Dextrin [extracellular space] + H+ [extracellular space] → Dextrin [cytosol] + H+ [cytosol]

28. Dipeptide transport via ABC system  ala asp
   Ala L asp L [extracellular space] + ATP [cytosol] + H2O [cytosol] → ADP [cytosol] + Ala L asp L [cytosol] + H+ [cytosol] + Phosphate [cytosol]
   Genes: k141_4_24 and k141_4_25 and k141_4_62

29. Dipeptide transport via ABC system  gly glu
   ATP [cytosol] + Gly glu L [extracellular space] + H2O [cytosol] → ADP [cytosol] + Gly glu L [cytosol] + H+ [cytosol] + Phosphate [cytosol]
   Genes: k141_4_24 and k141_4_25 and k141_4_62

30. Dipeptide transport via ABC system  met ala
   ATP [cytosol] + H2O [cytosol] + Met L ala L C8H16N2O3S [extracellular space] → ADP [cytosol] + H+ [cytosol] + Met L ala L C8H16N2O3S [cytosol] + Phosphate [cytosol]
   Genes: k141_4_24 and k141_4_25 and k141_4_62

31. Dipeptide transport via ABC system  gly asp
   ATP [cytosol] + Gly asp L [extracellular space] + H2O [cytosol] → ADP [cytosol] + Gly asp L [cytosol] + H+ [cytosol] + Phosphate [cytosol]
   Genes: k141_4_24 and k141_4_25 and k141_4_62

32. Dipeptide transport via ABC system  gly pro L
   ATP [cytosol] + Gly pro L C7H12N2O3 [extracellular space] + H2O [cytosol] → ADP [cytosol] + Gly pro L C7H12N2O3 [cytosol] + H+ [cytosol] + Phosphate [cytosol]
   Genes: k141_4_24 and k141_4_25 and k141_4_62

33. Dipeptide transport via ABC system  cgly
   ATP [cytosol] + Cys Gly [extracellular space] + H2O [cytosol] → ADP [cytosol] + Cys Gly [cytosol] + H+ [cytosol] + Phosphate [cytosol]
   Genes: k141_4_24 and k141_4_25 and k141_4_62

34. Dipeptide transport via ABC system  ala glu
   Ala L glu L [extracellular space] + ATP [cytosol] + H2O [cytosol] → ADP [cytosol] + Ala L glu L [cytosol] + H+ [cytosol] + Phosphate [cytosol]
   Genes: k141_4_24 and k141_4_25 and k141_4_62

35. Dipeptide transport via ABC system  gly asn
   ATP [cytosol] + Gly asn L [extracellular space] + H2O [cytosol] → ADP [cytosol] + Gly asn L [cytosol] + H+ [cytosol] + Phosphate [cytosol]
   Genes: k141_4_24 and k141_4_25 and k141_4_62

36. 5-Deoxy-D-ribose transport by diffusion
   5'-deoxyribose [cytosol] → 5'-deoxyribose [extracellular space]

37. D-serine transport via proton symport
   H+ [extracellular space] + D-Serine [extracellular space] → H+ [cytosol] + D-Serine [cytosol]
   Genes: k141_35_11 or k141_35_7

38. 1-deoxy-d-xyluose transport
   1-deoxy-D-xylulose [extracellular space] ⇌ 1-deoxy-D-xylulose [periplasm]

39. Iron (II) transport via ABC system
   ATP [cytosol] + Fe2+ [extracellular space] + H2O [cytosol] → ADP [cytosol] + Fe2+ [cytosol] + H+ [cytosol] + Phosphate [cytosol]
   Genes: k141_34_16 or k141_46_29 or k141_56_45

40. Iron (III) transport via ABC system, EC 3.6.3.30
   ATP [cytosol] + Iron (Fe3+) [extracellular space] + H2O [cytosol] → ADP [cytosol] + Iron (Fe3+) [cytosol] + H+ [cytosol] + Phosphate [cytosol]
   Genes: k141_19_1 or k141_22_71 or k141_31_25 or k141_34_16 or k141_34_57 or k141_46_29

41. Ferric iron uptake, plasma membrane
   Iron (Fe3+) [extracellular space] ⇌ Iron (Fe3+) [cytosol]
   Genes: k141_42_117

42. Iron  III  dicitrate transport via ABC system
   ATP [cytosol] + 2 Citrate [extracellular space] + Iron (Fe3+) [extracellular space] + H2O [cytosol] → ADP [cytosol] + 2 Citrate [cytosol] + Iron (Fe3+) [cytosol] + H+ [cytosol] + Phosphate [cytosol]
   Genes: k141_16_65 or k141_34_16

43. D-fructose transport via PEP:Pyr PTS
   D-Fructose [extracellular space] + Phosphoenolpyruvate [cytosol] → D-Fructose 1-phosphate [cytosol] + Pyruvate [cytosol]
   Genes: k141_42_74

44. D-fructose transport in via proton symport (periplasm)
   D-Fructose [periplasm] + H+ [periplasm] → D-Fructose [cytosol] + H+ [cytosol]
   Genes: k141_47_57

45. Galactomannan transport via ABC system
   ATP [cytosol] + Galactomannan(n=4 repeat units mannose, alpha-1,4 man) [extracellular space] + H2O [cytosol] → ADP [cytosol] + Galactomannan(n=4 repeat units mannose, alpha-1,4 man) [cytosol] + H+ [cytosol] + Phosphate [cytosol]
   Genes: k141_14_3 and k141_4_22 and k141_4_23

46. Galactomannan transport via ABC system
   ATP [cytosol] + Galactomannan(n=6 repeat units mannose, alpha-1,4 man) [extracellular space] + H2O [cytosol] → ADP [cytosol] + Galactomannan(n=6 repeat units mannose, alpha-1,4 man) [cytosol] + H+ [cytosol] + Phosphate [cytosol]
   Genes: k141_14_3 and k141_4_22 and k141_4_23

47. Galactitol transport via PEP:Pyr PTS
   Galactitol [extracellular space] + Phosphoenolpyruvate [cytosol] → Galactitol 1-phosphate [cytosol] + Pyruvate [cytosol]
   Genes: k141_42_74

48. D-galactose transport via ABC system, EC 3.6.3.17
   ATP [cytosol] + D-Galactose [extracellular space] + H2O [cytosol] → ADP [cytosol] + D-Galactose [cytosol] + H+ [cytosol] + Phosphate [cytosol]
   Genes: k141_57_13 or k141_69_13

49. D galactose transport in via proton symport
   D-Galactose [extracellular space] + H+ [extracellular space] → D-Galactose [cytosol] + H+ [cytosol]
   Genes: k141_47_57 or k141_55_3

50. D-glucosamine transport via PEP:Pyr PTS
   D-Glucosamine [extracellular space] + Phosphoenolpyruvate [cytosol] → D-Glucosamine 6-phosphate [cytosol] + Pyruvate [cytosol]
   Genes: k141_42_74 or k141_47_58

51. D-glucose transport via ABC system, EC 3.6.3.17
   ATP [cytosol] + D-Glucose [extracellular space] + H2O [cytosol] → ADP [cytosol] + D-Glucose [cytosol] + H+ [cytosol] + Phosphate [cytosol]
   Genes: k141_57_13 or (k141_35_42 and k141_42_87) or (k141_12_11 and k141_42_87 and k141_64_5) or (k141_12_11 and k141_33_22 and k141_4_84 and k141_4_85)

52. D-glucose transport via PEP:Pyr PTS
   D-Glucose [extracellular space] + Phosphoenolpyruvate [cytosol] → D-Glucose 6-phosphate [cytosol] + Pyruvate [cytosol]
   Genes: k141_42_74 or k141_47_58 or (k141_42_74 and k141_47_58)

53. L-glutamine transport via ABC system, EC 3.6.3.21
   ATP [cytosol] + L-Glutamine [extracellular space] + H2O [cytosol] → ADP [cytosol] + L-Glutamine [cytosol] + H+ [cytosol] + Phosphate [cytosol]
   Genes: k141_11_52 or k141_14_20 or k141_16_55 or k141_35_9 or k141_69_25 or (k141_11_52 and k141_69_24) or (k141_14_20 and k141_16_54) or (k141_14_21 and k141_69_25) or (k141_16_52 and k141_16_53 and k141_16_54 and k141_16_55) or (k141_16_55 and k141_69_23 and k141_69_24 and k141_69_25)

54. Glucan transport via ATP transporter
   ATP [cytosol] + Beta-1,3/1,4-glucan (Barley, n=6, Glc beta1->3,4 Glc) [extracellular space] + H2O [cytosol] → ADP [cytosol] + Beta-1,3/1,4-glucan (Barley, n=6, Glc beta1->3,4 Glc) [cytosol] + H+ [cytosol] + Phosphate [cytosol]

55. Glucan transport via ATP transporter
   ATP [cytosol] + Beta-1,3/1,4-glucan (Barley, n=4, Glc beta1->3,4 Glc) [extracellular space] + H2O [cytosol] → ADP [cytosol] + Beta-1,3/1,4-glucan (Barley, n=4, Glc beta1->3,4 Glc) [cytosol] + H+ [cytosol] + Phosphate [cytosol]

56. L-glutamate transport via ABC system, EC 3.6.3.21
   ATP [cytosol] + L-Glutamate [extracellular space] + H2O [cytosol] → ADP [cytosol] + L-Glutamate [cytosol] + H+ [cytosol] + Phosphate [cytosol]
   Genes: k141_14_20 or k141_16_55 or k141_35_9 or k141_69_25 or (k141_14_21 and k141_69_25) or (k141_16_55 and k141_69_25)

57. Glycine betaine transport via ABC system
   ATP [cytosol] + Glycine betaine [extracellular space] + H2O [cytosol] → ADP [cytosol] + Glycine betaine [cytosol] + H+ [cytosol] + Phosphate [cytosol]
   Genes: k141_54_21 or k141_8_16 or (k141_27_7 and k141_35_49 and k141_55_29)

58. Sn-Glycerol 3-phosphate transport via ABC system, EC 3.6.3.20
   ATP [cytosol] + Glycerol 3-phosphate [extracellular space] + H2O [cytosol] → ADP [cytosol] + Glycerol 3-phosphate [cytosol] + H+ [cytosol] + Phosphate [cytosol]
   Genes: (k141_12_11 and k141_35_42 and k141_64_4) or (k141_17_8 and k141_35_42 and k141_42_88)

59. Glycine transport via ABC system
   ATP [cytosol] + Glycine [periplasm] + H2O [cytosol] → ADP [cytosol] + Glycine [cytosol] + H+ [cytosol] + Phosphate [cytosol]
   Genes: (k141_16_54 and k141_69_23 and k141_69_25) or (k141_28_19 and k141_28_20 and k141_28_21 and k141_28_22)

60. Glutathione transport
   ATP [cytosol] + Reduced glutathione [extracellular space] + H2O [cytosol] → ADP [cytosol] + Reduced glutathione [cytosol] + H+ [cytosol] + Phosphate [cytosol]
   Genes: k141_4_62 or (k141_16_53 and k141_16_55) or (k141_16_55 and k141_69_25) or (k141_4_23 and k141_4_62) or (k141_4_24 and k141_4_62) or (k141_14_4 and k141_14_5 and k141_4_22) or (k141_4_23 and k141_4_24 and k141_4_62)

61. H2s transport (diffusion)
   Hydrogen sulfide [cytosol] ⇌ Hydrogen sulfide [extracellular space]
   Genes: none (spontaneous)

62. Hexanesulfonate transport via ABC system
   ATP [cytosol] + H2O [cytosol] + Hexanesulfonate [extracellular space] → ADP [cytosol] + H+ [cytosol] + Hexanesulfonate [cytosol] + Phosphate [cytosol]
   Genes: k141_22_22

63. THIA Transport
   3-[(3aS,4S,5R,7aS)-5-hydroxy-7a-methyl-1-oxo-octahydro-1H-indene-4-carboxylate [extracellular space] ⇌ 3-[(3aS,4S,5R,7aS)-5-hydroxy-7a-methyl-1-oxo-octahydro-1H-indene-4-carboxylate [cytosol]

64. L-histidine transport via ABC system, EC 3.6.3.21
   ATP [cytosol] + H2O [cytosol] + L-Histidine [extracellular space] → ADP [cytosol] + H+ [cytosol] + L-Histidine [cytosol] + Phosphate [cytosol]
   Genes: k141_14_20 or k141_16_55 or k141_35_9 or k141_69_25

65. L histidine reversible transport via proton symport
   H+ [extracellular space] + L-Histidine [extracellular space] → H+ [cytosol] + L-Histidine [cytosol]
   Genes: k141_46_52

66. Hydroxymethl pyrimidine phosphate ABC transport
   4-Amino-5-hydroxymethyl-2-methylpyrimidine [extracellular space] + ATP [cytosol] + H2O [cytosol] → 4-Amino-5-hydroxymethyl-2-methylpyrimidine [cytosol] + ADP [cytosol] + H+ [cytosol] + Phosphate [cytosol]
   Genes: k141_46_92

67. Indoleacetaldehyde transport  extracellular
   Indole 3 acetaldehyde [cytosol] ⇌ Indole 3 acetaldehyde [extracellular space]

68. L-isoleucine transport via ABC system
   ATP [cytosol] + H2O [cytosol] + L-Isoleucine [extracellular space] → ADP [cytosol] + H+ [cytosol] + L-Isoleucine [cytosol] + Phosphate [cytosol]
   Genes: k141_14_20 or k141_16_55 or k141_35_9 or k141_69_25 or (k141_28_19 and k141_28_20 and k141_28_21 and k141_28_22)

69. L isoleucine reversible transport via proton symport
   H+ [extracellular space] + L-Isoleucine [extracellular space] → H+ [cytosol] + L-Isoleucine [cytosol]
   Genes: k141_31_17 or k141_53_65 or (k141_31_16 and k141_31_17)

70. Myo-Inositol transport (transport mechanism unknown - evidence from biolog data)
   Myo-Inositol [extracellular space] ⇌ Myo-Inositol [cytosol]

71. Inositol transport in via ABC transport
   ATP [cytosol] + H2O [cytosol] + Myo-Inositol [extracellular space] → ADP [cytosol] + H+ [cytosol] + Myo-Inositol [cytosol] + Phosphate [cytosol]
   Genes: k141_12_11

72. Inositol transport in via proton symport
   H+ [extracellular space] + Myo-Inositol [extracellular space] → H+ [cytosol] + Myo-Inositol [cytosol]
   Genes: k141_47_57 or k141_4_32

73. Lactose transport via ABC system (import)
   ATP [cytosol] + H2O [cytosol] + Lactose [extracellular space] → ADP [cytosol] + H+ [cytosol] + Lactose [cytosol] + Phosphate [cytosol]
   Genes: (k141_14_14 and k141_17_8) or (k141_35_42 and k141_42_87)

74. Cysteate transport via ABC system
   L-Cysteate [extracellular space] + ATP [cytosol] + H2O [cytosol] → L-Cysteate [cytosol] + ADP [cytosol] + H+ [cytosol] + Phosphate [cytosol]
   Genes: k141_22_22

75. L-leucine transport via ABC system
   ATP [cytosol] + H2O [cytosol] + L-Leucine [extracellular space] → ADP [cytosol] + H+ [cytosol] + L-Leucine [cytosol] + Phosphate [cytosol]
   Genes: k141_14_20 or k141_16_55 or k141_35_9 or k141_69_25 or (k141_28_19 and k141_28_20 and k141_28_21 and k141_28_22)

76. L-leucine transport in via sodium symport
   L-Leucine [periplasm] + Sodium [periplasm] ⇌ L-Leucine [cytosol] + Sodium [cytosol]
   Genes: k141_53_65

77. L leucine reversible transport via proton symport
   H+ [extracellular space] + L-Leucine [extracellular space] → H+ [cytosol] + L-Leucine [cytosol]
   Genes: k141_29_8 or k141_31_17 or k141_53_65 or (k141_31_16 and k141_31_17)

78. Lipoate transport via proton symport
   H+ [extracellular space] + Lipoate [extracellular space] → H+ [cytosol] + Lipoate [cytosol]
   Genes: k141_70_38

79. Laminoribiose transport via ABC-transporter
   ATP [cytosol] + H2O [cytosol] + Laminaribiose [extracellular space] → ADP [cytosol] + H+ [cytosol] + Laminaribiose [cytosol] + Phosphate [cytosol]
   Genes: k141_57_13

80. MALTHPabc
   ATP [cytosol] + H2O [cytosol] + Maltoheptaose [extracellular space] → ADP [cytosol] + H+ [cytosol] + Maltoheptaose [cytosol] + Phosphate [cytosol]
   Genes: k141_12_11 and k141_42_87 and k141_64_5

81. Maltohexaose transport via ABC system
   ATP [cytosol] + H2O [cytosol] + Maltohexaose [extracellular space] → ADP [cytosol] + H+ [cytosol] + Maltohexaose [cytosol] + Phosphate [cytosol]
   Genes: k141_12_11 and k141_14_9 and k141_35_41 and k141_35_42

82. Maltotriose transport via ABC system, EC 3.6.3
   ATP [cytosol] + H2O [cytosol] + Maltotriose [extracellular space] → ADP [cytosol] + H+ [cytosol] + Maltotriose [cytosol] + Phosphate [cytosol]
   Genes: k141_35_42 or k141_57_13 or (k141_12_11 and k141_14_9 and k141_35_41 and k141_35_42)

83. Maltose transport via ABC system, EC 3.6.3.19
   ATP [cytosol] + H2O [cytosol] + Maltose [extracellular space] → ADP [cytosol] + H+ [cytosol] + Maltose [cytosol] + Phosphate [cytosol]
   Genes: k141_12_11 or k141_35_42 or k141_57_13 or (k141_35_41 and k141_35_42) or (k141_35_42 and k141_42_87) or (k141_35_42 and k141_4_85) or (k141_12_11 and k141_42_87 and k141_64_5) or (k141_14_9 and k141_35_41 and k141_35_42) or (k141_64_3 and k141_64_4 and k141_64_5) or (k141_12_11 and k141_33_22 and k141_4_84 and k141_4_85)

84. Maltose transport via PEP:Pyr PTS
   Maltose [extracellular space] + Phosphoenolpyruvate [cytosol] → Maltose 6'-phosphate [cytosol] + Pyruvate [cytosol]
   Genes: k141_42_74 or k141_47_58

85. D-Malate transport (transport mechanism unknown - evidence from biolog data)
   D-Malate [extracellular space] ⇌ D-Malate [cytosol]

86. Mannobiose transport via ABC transporter
   ATP [cytosol] + H2O [cytosol] + Mannobiose (beta-1,4) [extracellular space] → ADP [cytosol] + H+ [cytosol] + Mannobiose (beta-1,4) [cytosol] + Phosphate [cytosol]
   Genes: k141_19_5 and k141_4_22 and k141_56_34

87. Mannotriose transport via ABC transporter
   ATP [cytosol] + H2O [cytosol] + Mannotriose (beta-1,4) [extracellular space] → ADP [cytosol] + H+ [cytosol] + Mannotriose (beta-1,4) [cytosol] + Phosphate [cytosol]
   Genes: k141_19_5 and k141_4_22 and k141_56_34

88. D-mannose transport via PEP:Pyr PTS
   D-Mannose [extracellular space] + Phosphoenolpyruvate [cytosol] → D-Mannose 6-phosphate [cytosol] + Pyruvate [cytosol]
   Genes: k141_42_74

89. Melibiose transport via ABC system (import)
   ATP [cytosol] + H2O [cytosol] + Melibiose [extracellular space] → ADP [cytosol] + H+ [cytosol] + Melibiose [cytosol] + Phosphate [cytosol]
   Genes: k141_57_13

90. D-methionine transport via ABC system
   ATP [cytosol] + H2O [cytosol] + D-Methionine [extracellular space] → ADP [cytosol] + H+ [cytosol] + D-Methionine [cytosol] + Phosphate [cytosol]
   Genes: k141_55_28 or (k141_22_37 and k141_55_28) or (k141_55_28 and k141_55_29) or (k141_14_21 and k141_16_55 and k141_69_25) or (k141_55_27 and k141_55_28 and k141_55_29)

91. L-Methionine S-oxide transport via ABC system
   ATP [cytosol] + H2O [cytosol] + L-Methionine Sulfoxide [extracellular space] → ADP [cytosol] + H+ [cytosol] + L-Methionine Sulfoxide [cytosol] + Phosphate [cytosol]
   Genes: k141_55_29 or (k141_55_27 and k141_55_29)

92. L-Methionine R-oxide transport via ABC system
   ATP [cytosol] + H2O [cytosol] + L-methionine-R-sulfoxide [extracellular space] → ADP [cytosol] + H+ [cytosol] + L-methionine-R-sulfoxide [cytosol] + Phosphate [cytosol]
   Genes: k141_55_29 or (k141_55_27 and k141_55_29)

93. L methionine R oxide transport via ABC system
   ATP [cytosol] + H2O [cytosol] + L methionine R oxide [extracellular space] → ADP [cytosol] + H+ [cytosol] + L methionine R oxide [cytosol] + Phosphate [cytosol]
   Genes: k141_55_28 or (k141_14_21 and k141_16_55 and k141_69_25)

94. L methionine S oxide transport via ABC system
   ATP [cytosol] + H2O [cytosol] + L Methionine S oxide [extracellular space] → ADP [cytosol] + H+ [cytosol] + L Methionine S oxide [cytosol] + Phosphate [cytosol]
   Genes: k141_55_28 or (k141_14_21 and k141_16_55 and k141_69_25)

95. L-methionine transport via ABC system
   ATP [cytosol] + H2O [cytosol] + L-Methionine [extracellular space] → ADP [cytosol] + H+ [cytosol] + L-Methionine [cytosol] + Phosphate [cytosol]
   Genes: k141_14_20 or k141_16_55 or k141_35_9 or k141_55_28 or k141_55_29 or k141_69_25 or (k141_55_28 and k141_55_29) or (k141_14_21 and k141_16_55 and k141_69_25) or (k141_55_27 and k141_55_28 and k141_55_29)

96. Mannitol transport via PEP:Pyr PTS
   D-Mannitol [extracellular space] + Phosphoenolpyruvate [cytosol] → D-Mannitol 1-phosphate [cytosol] + Pyruvate [cytosol]
   Genes: k141_42_74

97. Methanesulfonate transport via ABC system
   ATP [cytosol] + H2O [cytosol] + Methanesulfonate [extracellular space] → ADP [cytosol] + H+ [cytosol] + Methanesulfonate [cytosol] + Phosphate [cytosol]
   Genes: k141_22_22

98. OXAt_1
   Oxalate [extracellular space] ⇌ Oxalate [cytosol]

99. L phenylalanine reversible transport via proton symport
   H+ [extracellular space] + L-Phenylalanine [extracellular space] → H+ [cytosol] + L-Phenylalanine [cytosol]
   Genes: k141_35_11 or (k141_35_7 and k141_36_22)

100. Phosphate transport via ABC system, EC 3.6.3.27
   ATP [cytosol] + H2O [cytosol] + Phosphate [extracellular space] → ADP [cytosol] + H+ [cytosol] + 2 Phosphate [cytosol]
   Genes: k141_22_36 or k141_22_37 or k141_22_38 or (k141_22_36 and k141_22_37) or (k141_22_36 and k141_22_38) or (k141_22_36 and k141_22_37 and k141_22_38) or (k141_22_36 and k141_22_37 and k141_22_39) or (k141_22_36 and k141_22_37 and k141_22_38 and k141_22_39)

101. Propanoyl phosphate transport (transport mechanism unknown - evidence from biolog data)
   Propanoyl phosphate [extracellular space] ⇌ Propanoyl phosphate [cytosol]

102. Diphosphate transport in via ABC system
   ATP [cytosol] + H2O [cytosol] + Diphosphate [extracellular space] → ADP [cytosol] + H+ [cytosol] + Phosphate [cytosol] + Diphosphate [cytosol]
   Genes: k141_22_36

103. Diphosphate transporter,
   H+ [extracellular space] + Diphosphate [extracellular space] → H+ [cytosol] + Diphosphate [cytosol]
   Genes: k141_8_11

104. Tripeptide Opp3 transport
   ATP [cytosol] + H2O [cytosol] + Proline-histidine-glutamine tripeptide [extracellular space] → ADP [cytosol] + H+ [cytosol] + Phosphate [cytosol] + Proline-histidine-glutamine tripeptide [cytosol]
   Genes: k141_4_22 and k141_4_24 and k141_4_62

105. L-proline transport via ABC system
   ATP [cytosol] + H2O [cytosol] + L-Proline [extracellular space] → ADP [cytosol] + H+ [cytosol] + Phosphate [cytosol] + L-Proline [cytosol]
   Genes: k141_14_20 or k141_16_55 or k141_35_9 or k141_54_21 or k141_69_25

106. Putrescine transport via ABC system, EC 3.6.3.31
   ATP [cytosol] + H2O [cytosol] + Putrescine [extracellular space] → ADP [cytosol] + H+ [cytosol] + Phosphate [cytosol] + Putrescine [cytosol]
   Genes: k141_22_71 or k141_23_20 or k141_54_21 or k141_70_1 or (k141_22_71 and k141_42_86)

107. Agmatine/putrescine antiporter (periplasm)
   Agmatine [periplasm] + Putrescine [cytosol] ⇌ Agmatine [cytosol] + Putrescine [periplasm]
   Genes: k141_35_7

108. Riboflavin transport in via proton symport
   H+ [extracellular space] + Riboflavin C17H20N4O6 [extracellular space] → H+ [cytosol] + Riboflavin C17H20N4O6 [cytosol]
   Genes: k141_69_3

109. L-Rhamnose transport (transport mechanism unknown - evidence from biolog data)
   L-Rhamnose [extracellular space] ⇌ L-Rhamnose [cytosol]

110. L-rhamnose transport (ATP-dependent)
   ATP [cytosol] + H2O [cytosol] + L-Rhamnose [extracellular space] → ADP [cytosol] + H+ [cytosol] + Phosphate [cytosol] + L-Rhamnose [cytosol]
   Genes: k141_4_22 and k141_4_62 and k141_4_65

111. Tripeptide transport
   ATP [cytosol] + H2O [cytosol] + Serine-glutamine-glycine tripeptide [extracellular space] → ADP [cytosol] + H+ [cytosol] + Phosphate [cytosol] + Serine-glutamine-glycine tripeptide [cytosol]
   Genes: k141_4_22 and k141_4_24 and k141_4_62

112. L-serine transport via ABC system (periplasm)
   ATP [cytosol] + H2O [cytosol] + L-Serine [periplasm] → ADP [cytosol] + H+ [cytosol] + Phosphate [cytosol] + L-Serine [cytosol]
   Genes: k141_28_19 and k141_28_20 and k141_28_21 and k141_28_22

113. L serine reversible transport via proton symport
   H+ [extracellular space] + L-Serine [extracellular space] → H+ [cytosol] + L-Serine [cytosol]
   Genes: k141_35_11 or k141_35_7

114. SKMt2
   H+ [extracellular space] + Shikimate [extracellular space] → H+ [cytosol] + Shikimate [cytosol]
   Genes: k141_60_41

115. Siderophore Mediated Iron Acquisition: Staphyloferrin A transport via ABC
   ATP [cytosol] + H2O [cytosol] + Iron bound extracellular staphyloferrin B [extracellular space] → ADP [cytosol] + Fe2+ [cytosol] + H+ [cytosol] + Phosphate [cytosol] + Staphyloferrin B [cytosol]
   Genes: k141_34_16

116. STFRNBt
   Staphyloferrin B [cytosol] → Staphyloferrin B [extracellular space]

117. Siderophore Mediated Iron Acquisition: Staphyloferrin B transport via ABC
   ATP [cytosol] + H2O [cytosol] + Iron bound extracellular staphyloferrin A [extracellular space] → ADP [cytosol] + Fe2+ [cytosol] + H+ [cytosol] + Phosphate [cytosol] + Staphyloferrin A [cytosol]
   Genes: k141_34_16

118. Siderophore Mediated Iron Acquisition: Staphyloferrin A export
   ATP [cytosol] + H2O [cytosol] + Staphyloferrin A [cytosol] → ADP [cytosol] + H+ [cytosol] + Phosphate [cytosol] + Staphyloferrin A [extracellular space]
   Genes: k141_34_16

119. Spermidine transport via ABC system, EC 3.6.3.31
   ATP [cytosol] + H2O [cytosol] + Spermidine [extracellular space] → ADP [cytosol] + H+ [cytosol] + Phosphate [cytosol] + Spermidine [cytosol]
   Genes: k141_22_71 or k141_23_20 or k141_42_86 or k141_54_21

120. Sucrose ABC transporter (periplasm)
   ATP [cytosol] + H2O [cytosol] + Sucrose [periplasm] → ADP [cytosol] + H+ [cytosol] + Phosphate [cytosol] + Sucrose [cytosol]
   Genes: k141_12_11 and k141_42_86 and k141_4_85

121. Sucrose transport via PEP:Pyr PTS
   Phosphoenolpyruvate [cytosol] + Sucrose [extracellular space] → Pyruvate [cytosol] + Sucrose 6-phosphate [cytosol]
   Genes: k141_42_74 or k141_47_58 or (k141_42_74 and k141_47_58)

122. Sulfate transport via ABC system, EC 3.6.3.25
   ATP [cytosol] + H2O [cytosol] + Sulfate [extracellular space] → ADP [cytosol] + H+ [cytosol] + Phosphate [cytosol] + Sulfate [cytosol]
   Genes: k141_11_52 or k141_22_71

123. Sulfur diffusion
   Sulfur [extracellular space] ⇌ Sulfur [cytosol]
   Genes: none (spontaneous)

124. L-tartrate transport (transport mechanism unknown - evidence from biolog data)
   L-tartrate [extracellular space] ⇌ L-tartrate [cytosol]

125. Taurine transport via ABC system, EC 3.6.3.36
   ATP [cytosol] + H2O [cytosol] + Taurine [extracellular space] → ADP [cytosol] + H+ [cytosol] + Phosphate [cytosol] + Taurine [cytosol]
   Genes: k141_22_22 or k141_27_7

126. Thiamine transport via ABC system
   ATP [cytosol] + H2O [cytosol] + Thiamin [extracellular space] → ADP [cytosol] + H+ [cytosol] + Phosphate [cytosol] + Thiamin [cytosol]
   Genes: k141_46_92

127. L threonine reversible transport via proton symport
   H+ [extracellular space] + L-Threonine [extracellular space] → H+ [cytosol] + L-Threonine [cytosol]
   Genes: k141_35_11

128. Trehalose  transport via ABC system
   ATP [cytosol] + H2O [cytosol] + Trehalose [extracellular space] → ADP [cytosol] + H+ [cytosol] + Phosphate [cytosol] + Trehalose [cytosol]
   Genes: k141_35_42 or (k141_12_11 and k141_42_87 and k141_64_5)

129. Trehalose transport via PEP:Pyr PTS, EC 2.7.1.69
   Phosphoenolpyruvate [cytosol] + Trehalose [extracellular space] → Pyruvate [cytosol] + Alpha,alpha'-Trehalose 6-phosphate [cytosol]
   Genes: k141_42_74

130. L tryptophan reversible transport via proton symport
   H+ [extracellular space] + L-Tryptophan [extracellular space] → H+ [cytosol] + L-Tryptophan [cytosol]
   Genes: k141_35_11 or k141_35_7

131. Thiosulfate transport via ABC system, EC 3.6.3.25
   ATP [cytosol] + H2O [cytosol] + Thiosulfate [extracellular space] → ADP [cytosol] + H+ [cytosol] + Phosphate [cytosol] + Thiosulfate [cytosol]
   Genes: k141_11_52

132. L tyrosine reversible transport via proton symport
   H+ [extracellular space] + L-Tyrosine [extracellular space] → H+ [cytosol] + L-Tyrosine [cytosol]
   Genes: k141_35_11 or k141_35_7

133. Urate permease
   H+ [extracellular space] + Urate [extracellular space] → H+ [cytosol] + Urate [cytosol]
   Genes: k141_56_11

134. Uracil transport in via proton symport
   H+ [extracellular space] + Uracil [extracellular space] → H+ [cytosol] + Uracil [cytosol]
   Genes: k141_8_5

135. L-valine transport via ABC system
   ATP [cytosol] + H2O [cytosol] + L-Valine [extracellular space] → ADP [cytosol] + H+ [cytosol] + Phosphate [cytosol] + L-Valine [cytosol]
   Genes: k141_14_20 or k141_16_55 or k141_35_9 or k141_69_25 or (k141_28_19 and k141_28_20 and k141_28_21 and k141_28_22)

136. L valine reversible transport via proton symport
   H+ [extracellular space] + L-Valine [extracellular space] → H+ [cytosol] + L-Valine [cytosol]
   Genes: k141_29_8 or k141_31_17 or k141_53_65 or (k141_31_16 and k141_31_17)

137. Xanthine transport in via proton symport
   H+ [extracellular space] + Xanthine [extracellular space] → H+ [cytosol] + Xanthine [cytosol]
   Genes: k141_56_11

138. Xylotriose ABC transport
   ATP [cytosol] + H2O [cytosol] + Xylotriose [extracellular space] → ADP [cytosol] + H+ [cytosol] + Phosphate [cytosol] + Xylotriose [cytosol]
   Genes: k141_56_16

139. Oligo-xylan ABC transport
   ATP [cytosol] + H2O [cytosol] + Xylan (4 backbone units, 1 glcur side chain) [extracellular space] → ADP [cytosol] + H+ [cytosol] + Phosphate [cytosol] + Xylan (4 backbone units, 1 glcur side chain) [cytosol]
   Genes: k141_56_16 or (k141_4_22 and k141_4_62)

140. Xylobiose ABC transport
   ATP [cytosol] + H2O [cytosol] + Xylobiose [extracellular space] → ADP [cytosol] + H+ [cytosol] + Phosphate [cytosol] + Xylobiose [cytosol]
   Genes: k141_56_16

141. D-xylose transport via ABC system
   ATP [cytosol] + H2O [cytosol] + D-Xylose [extracellular space] → ADP [cytosol] + H+ [cytosol] + Phosphate [cytosol] + D-Xylose [cytosol]
   Genes: k141_56_16 or (k141_4_22 and k141_4_62) or (k141_69_12 and k141_75_6)

142. D-xylose transport in via proton symport
   H+ [extracellular space] + D-Xylose [extracellular space] → H+ [cytosol] + D-Xylose [cytosol]
   Genes: k141_35_41 or k141_47_57

143. Facilitated diffusion
   Folate [extracellular space] → Folate [cytosol]
   Genes: k141_69_3

144. Acetoin transport via ABC system
   R Acetoin [extracellular space] + ATP [cytosol] + H2O [cytosol] → R Acetoin [cytosol] + ADP [cytosol] + H+ [cytosol] + Phosphate [cytosol]
   Genes: k141_55_53 or (k141_11_50 and k141_11_52 and k141_34_57)

145. Acetoin efflux  via ABC system
   R Acetoin [cytosol] + ATP [cytosol] + H2O [cytosol] → R Acetoin [extracellular space] + ADP [cytosol] + H+ [cytosol] + Phosphate [cytosol]
   Genes: k141_11_50 and k141_11_52 and k141_34_57

146. Cadminum transport out via antiport
   Cadmium [cytosol] + H+ [extracellular space] + Potassium [extracellular space] → Cadmium [extracellular space] + H+ [cytosol] + Potassium [cytosol]
   Genes: k141_0_21

147. Potassium transport via uniport (facilitated diffusion)
   Potassium [extracellular space] ⇌ Potassium [cytosol]
   Genes: k141_12_20

148. Ammonium transport out via K+ antiport
   Potassium [cytosol] + Ammonium [extracellular space] → Potassium [extracellular space] + Ammonium [cytosol]
   Genes: k141_42_98

149. Potassium ABC transporter, EC 3.6.3.10, 3.6.3.12
   ATP [cytosol] + H2O [cytosol] + Potassium [extracellular space] → ADP [cytosol] + H+ [cytosol] + Potassium [cytosol] + Phosphate [cytosol]
   Genes: k141_30_3

150. Zinc transport out via antiport
   H+ [extracellular space] + Potassium [extracellular space] + Zinc [cytosol] → H+ [cytosol] + Potassium [cytosol] + Zinc [extracellular space]
   Genes: k141_0_21

151. Zinc transport via ABC system, EC 3.6.3.5
   ATP [cytosol] + H2O [cytosol] + Zinc [extracellular space] → ADP [cytosol] + H+ [cytosol] + Phosphate [cytosol] + Zinc [cytosol]
   Genes: k141_19_1 or k141_27_7 or k141_34_17 or k141_34_57 or k141_42_72

152. Cobalt (Co+2) transport via diffusion (extracellular to cytoplasm)
   Co2+ [cytosol] ⇌ Co2+ [extracellular space]
   Genes: k141_68_24

153. Cobalt transport via ABC system
   ATP [cytosol] + Co2+ [extracellular space] + H2O [cytosol] → ADP [cytosol] + Co2+ [cytosol] + H+ [cytosol] + Phosphate [cytosol]
   Genes: k141_27_3 or k141_46_92 or k141_69_3

154. Copper transport via ABC system, EC 3.6.3.4
   ATP [cytosol] + Copper [extracellular space] + H2O [cytosol] → ADP [cytosol] + Copper [cytosol] + H+ [cytosol] + Phosphate [cytosol]
   Genes: k141_42_72

155. Copper export via ATPase, EC 3.6.3.4
   ATP [cytosol] + Copper [cytosol] + H2O [cytosol] → ADP [cytosol] + Copper [extracellular space] + H+ [cytosol] + Phosphate [cytosol]
   Genes: k141_42_72

156. Magnesium transport via ABC system, EC 3.6.3.2
   ATP [cytosol] + H2O [cytosol] + Magnesium [extracellular space] → ADP [cytosol] + H+ [cytosol] + Magnesium [cytosol] + Phosphate [cytosol]
   Genes: k141_68_24

157. Magnesium transport in/out via permease (no H+)
   Magnesium [cytosol] ⇌ Magnesium [extracellular space]
   Genes: k141_68_24

158. Manganese transport via ABC system, EC 3.6.3.35
   ATP [cytosol] + H2O [cytosol] + Manganese [extracellular space] → ADP [cytosol] + H+ [cytosol] + Manganese [cytosol] + Phosphate [cytosol]
   Genes: k141_34_17 or k141_34_57 or k141_53_77

159. T0034b, EC 3.6.3.35
   ATP [cytosol] + H2O [cytosol] + Manganese [cytosol] → ADP [cytosol] + H+ [cytosol] + Manganese [extracellular space] + Phosphate [cytosol]
   Genes: k141_34_17

160. Manganese transport in via proton symport
   H+ [extracellular space] + Manganese [extracellular space] → H+ [cytosol] + Manganese [cytosol]
   Genes: k141_33_13

161. Mn2t
   2 H+ [extracellular space] + Manganese [cytosol] → 2 H+ [cytosol] + Manganese [extracellular space]
   Genes: k141_33_13

162. Molybdate transport via ABC system, EC 3.6.3.29
   ATP [cytosol] + H2O [cytosol] + Molybdate [extracellular space] → ADP [cytosol] + H+ [cytosol] + Molybdate [cytosol] + Phosphate [cytosol]
   Genes: k141_19_1 or k141_54_21 or k141_64_4

163. T06232b, EC 3.6.3.29
   ATP [cytosol] + H2O [cytosol] + Molybdate [cytosol] → ADP [cytosol] + H+ [cytosol] + Molybdate [extracellular space] + Phosphate [cytosol]
   Genes: k141_19_1

164. Nickel transport via ABC system, EC 3.6.3.24
   ATP [cytosol] + H2O [cytosol] + Nickel [extracellular space] → ADP [cytosol] + H+ [cytosol] + Nickel [cytosol] + Phosphate [cytosol]
   Genes: k141_4_64 or k141_55_28 or (k141_4_23 and k141_4_64)

165. Nickel transport in/out via permease(noH+)
   Nickel [cytosol] ⇌ Nickel [extracellular space]

166. D-ribose transport via ABC system, EC 3.6.3.17
   ATP [cytosol] + H2O [cytosol] + D-Ribose [extracellular space] → ADP [cytosol] + H+ [cytosol] + Phosphate [cytosol] + D-Ribose [cytosol]
   Genes: (k141_35_42 and k141_42_87) or (k141_69_10 and k141_75_5) or (k141_69_11 and k141_75_5) or (k141_12_11 and k141_42_87 and k141_64_5) or (k141_69_10 and k141_69_12 and k141_69_13) or (k141_69_10 and k141_69_13 and k141_75_5) or (k141_69_11 and k141_69_13 and k141_75_5) or (k141_12_11 and k141_33_22 and k141_4_84 and k141_4_85)

167. D ribose transport out via ABC system
   ATP [cytosol] + H2O [cytosol] + D-Ribose [cytosol] → ADP [cytosol] + H+ [cytosol] + Phosphate [cytosol] + D-Ribose [extracellular space]
   Genes: k141_69_10 and k141_69_13 and k141_75_5